One subsystem of . (ModelSEED/MicrobiomeNotebooks), a genome-scale metabolic model of Bacteroides intestinalis DSM 17393: 3 reactions and 5 genes.
The model file names no subsystems; reactions are grouped by the subsystem or pathway that their identifiers have in BiGG, VMH, KEGG or MetaCyc, so a group may be only a fragment of its pathway.

reaction | equation | compartment | EC | gene rule | PMID
ATP:glycerol 3-phosphotransferase | ATP + Glycerol → ADP + H+ + Glycerol-3-phosphate | cytosol | 2.7.1.30 | NONHGB_21610 | -
Glycerol:NAD+ oxidoreductase | NAD + Glycerol ⇌ NADH + H+ + D-Glyceraldehyde | cytosol | 1.1.1.-, 1.1.1.1, 1.1.1.21 | NONHGB_12320 or NONHGB_13615 or NONHGB_14465 | -
ATP:glycerone phosphotransferase | ATP + Glycerone → ADP + H+ + Glycerone-phosphate | cytosol | 2.7.1.29 | NONHGB_21605 or NONHGB_21610 | -

Subsystem: Glycerolipid metabolism